Path2Models BMID000000141854: Galactose metabolism
Organism: Bacillus anthracis (strain A0248)
12 reactions and 11 genes.
The model assigns no subsystems; reactions are grouped by the KEGG pathway of their KEGG reaction, so a group may be only a fragment of its pathway. Arrows are two-way because the pipeline did not curate directions.

- alpha-D-glucose 6-phosphate(2-) <-> alpha-D-glucose 1-phosphate(2-) in the intracellular. alpha-D-Glucose 1-phosphate 1,6-phosphomutase (EC 5.4.2.10, 5.4.2.2, 5.4.2.5, 5.4.2.6, 5.4.2.8), encoded by BAA_5189.
- H(+) + diphosphate(3-) + UDP-D-glucose(2-) <-> H(+) + UTP (3-) + alpha-D-glucose 1-phosphate(2-) in the intracellular. UTP:alpha-D-glucose-1-phosphate uridylyltransferase (EC 2.7.7.9), encoded by BAA_5188 or BAA_A0128.
- 2 H(+) + D-tagatose 1,6-bisphosphate + UDP <-> UTP (3-) + D-tagatofuranose 6-phosphate(2-) in the intracellular. UTP:D-Tagatose 6-phosphate 1-phosphotransferase (EC 2.7.1.11), encoded by BAA_4855.
- H(+) + D-tagatose 1,6-bisphosphate + ADP <-> ATP + D-tagatofuranose 6-phosphate(2-) in the intracellular. ATP:D-tagatose-6-phosphate 1-phosphotransferase (EC 2.7.1.11, 2.7.1.144, 2.7.1.145, 2.7.1.56), encoded by BAA_4855.
- 2 H(+) + D-tagatose 1,6-bisphosphate + CDP <-> CTP(3-) + D-tagatofuranose 6-phosphate(2-) in the intracellular. CTP:D-Tagatose 6-phosphate 1-phosphotransferase (EC 2.7.1.11), encoded by BAA_4855.
- 2 H(+) + D-tagatose 1,6-bisphosphate + IDP <-> ITP(3-) + D-tagatofuranose 6-phosphate(2-) in the intracellular. ITP:D-Tagatose 6-phosphate 1-phosphotransferase (EC 2.7.1.11), encoded by BAA_4855.
- H(+) + alpha-D-glucose 6-phosphate(2-) + ADP <-> ATP + alpha-D-glucose in the intracellular. ATP:alpha-D-glucose 6-phosphotransferase (EC 2.7.1.1, 2.7.1.2), encoded by BAA_4506.
- H2O + alpha-D-glucose 6-phosphate(2-) <-> phosphate + alpha-D-glucose in the intracellular. alpha-D-Glucose 6-phosphate phosphohydrolase (EC 3.1.3.9), encoded by BAA_4506.
- stachyose + H2O <-> beta-D-fructofuranose + manninotriose in the intracellular. Stachyose fructohydrolase (EC 3.2.1.26), encoded by BAA_0861.
- sucrose + H2O <-> beta-D-fructofuranose + D-glucopyranose in the intracellular. sucrose glucohydrolase (EC 3.2.1.10, 3.2.1.20, 3.2.1.26, 3.2.1.48), encoded by BAA_0432 or BAA_4254.
- H2O + raffinose <-> melibiose + beta-D-fructofuranose in the intracellular. Raffinose fructohydrolase (EC 3.2.1.26), encoded by BAA_0861.
- UDP-D-glucose(2-) <-> UDP-alpha-D-galactose in the intracellular. UDP-glucose 4-epimerase (EC 5.1.3.2), encoded by BAA_0568 or BAA_5532 or BAA_5731.